Fluorobenzoate degradation in an organism or community that the file does not name
Subsystem of KEGGMatrix (TheMEMOLab/SalmonMicrobialGenomeAtlas_SMGA), a genome-scale metabolic model of an organism or community that the file does not name. It holds 37 reactions.
The model file names no subsystems; reactions are grouped by the subsystem or pathway that their identifiers have in BiGG, VMH, KEGG or MetaCyc, so a group may be only a fragment of its pathway.

1. 2-Chlorobenzoate,NADH:oxygen oxidoreductase (1,2-hydroxylating, (R01033)
   O2 + NADH + 2-Chlorobenzoate <=> CO2 + NAD+ + Catechol + cl  (cytosol)

2. rxn07895 (R08106)
   1-Fluorocyclohexadiene-cis,cis-1,2-diol <=> Catechol + F-  (cytosol)

3. rxn07910 (R08122)
   2-Fluorocyclohexadiene-cis,cis-1,2-diol-1-carboxylate <=> Catechol  (cytosol)

4. 4-fluorobenzoyl CoA fluorohydrolase (R08118)
   H2O + 4-Fluorobenzoyl-CoA <=> 4-Hydroxybenzoyl-CoA + F-  (cytosol)

5. 4-Chlorobenzoyl CoA chlorohydrolase (R04101)
   H2O + 4-Chlorobenzoyl-CoA <=> H+ + cl + 4-Hydroxybenzoyl-CoA  (cytosol)

6. 5-fluoromuconolactone lactonohydrolase (R08120)
   H2O + 5-Fluoromuconolactone <=> F- + Maleylacetate  (cytosol)

7. 2-maleylacetate:NAD+ oxidoreductase (R07781)
   H+ + NADH + 2-Bromomaleylacetate <=> NAD+ + Maleylacetate + HBr  (cytosol)

8. 4-fluoromuconolactone lactonohydrolase (R08121)
   H2O + 4-Fluoromuconolactone <=> F- + Maleylacetate  (cytosol)

9. 4-Chlorobenzoate:CoA ligase (R03932)
   ATP C10H12N5O13P3 + CoA + 4-Chlorobenzoate <=> Diphosphate + AMP C10H12N5O7P + 4-Chlorobenzoyl-CoA  (cytosol)

10. 4-chlorobenzoyl-CoA:NADP+ oxidoreductase (halogenating) (R05276)
   Cl- + NADP+ + 4-Chlorobenzoyl-CoA <=> H+ + NADPH + 2,4-Dichlorobenzoyl-CoA  (cytosol)

11. 2,4-Dichlorobenzoate:CoA ligase (R05451)
   ATP C10H12N5O13P3 + CoA + 2,4-Dichlorobenzoate <=> Diphosphate + AMP C10H12N5O7P + 2,4-Dichlorobenzoyl-CoA  (cytosol)

12. 3,5-dibromo-4-hydroxybenzonitrile aminohydrolase (R04349)
   2 H2O + Bromoxynil <=> NH3 + 3,5-Dibromo-4-hydroxybenzoate  (cytosol)

13. rxn07596 (R07782)
   H2O + 3,5-Dibromo-4-hydroxybenzamide <=> NH3 + 3,5-Dibromo-4-hydroxybenzoate  (cytosol)

14. rxn07597 (R07783)
   3,5-Dibromo-4-hydroxybenzoate <=> 2,6-Dibromophenol  (cytosol)

15. rxn07598 (R07784)
   2,6-Dibromophenol <=> 2,6-Dibromohydroquinone  (cytosol)

16. rxn07599 (R07785)
   2,6-Dibromohydroquinone <=> 2-Bromomaleylacetate  (cytosol)

17. O-Acetylhomoserine succinate-lyase (adding cysteine) (R04945)
   O-Acetyl-L-homoserine + Selenocysteine <=> ac + Selenocystathionine  (cytosol)

18. 3,5-dibromo-4-hydroxybenzamide hydro-lyase (nitrile-forming) (R07780)
   H2O + Bromoxynil <=> 3,5-Dibromo-4-hydroxybenzamide  (cytosol)

19. 2-fluorobenzoate,NADH:oxygen oxidoreductase (1,2-hydroxylating) (R08100)
   O2 + H+ + NADH + 2-Fluorobenzoate <=> NAD+ + 2-Fluorocyclohexadiene-cis,cis-1,2-diol-1-carboxylate  (cytosol)

20. 2-fluorobenzoate,NADH:oxygen oxidoreductase (1,2-hydroxylating) (R08101)
   O2 + H+ + NADH + 2-Fluorobenzoate <=> NAD+ + 6-Fluorocyclohexadiene-cis,cis-1,2-diol-1-carboxylate  (cytosol)

21. rxn07911 (R08123)
   6-Fluorocyclohexadiene-cis,cis-1,2-diol-1-carboxylate <=> 3-Fluorocatechol  (cytosol)

22. 3-fluorocyclohexadiene-cis,cis-1,2-diol-1- (R08111)
   NAD+ + 3-Fluorocyclohexadiene-cis,cis-1,2-diol-1-carboxylate <=> CO2 + H+ + NADH + 3-Fluorocatechol  (cytosol)

23. 3-fluorocatechol:oxygen 1,2-oxidoreductase (R08114)
   O2 + 3-Fluorocatechol <=> 2-Fluoro-cis,cis-muconate  (cytosol)

24. 5-fluoromuconolactone lyase (decyclizing) (R08119)
   2-Fluoro-cis,cis-muconate <=> 5-Fluoromuconolactone  (cytosol)

25. rxn07892 (R08103)
   O2 + H+ + NADH + Fluorobenzene <=> NAD+ + 4-Fluorocyclohexadiene-cis,cis-1,2-diol  (cytosol)

26. rxn07894 (R08105)
   NAD+ + 4-Fluorocyclohexadiene-cis,cis-1,2-diol <=> H+ + NADH + 4-Fluorocatechol  (cytosol)

27. 5-Fluorocyclohexadiene-cis,cis-1,2-diol-1- (R08112)
   NAD+ + 5-Fluorocyclohexadiene-cis,cis-1,2-diol-1-carboxylate <=> CO2 + H+ + NADH + 4-Fluorocatechol  (cytosol)

28. 4-fluorocyclohexadiene-cis,cis-1,2-diol-1- (R08113)
   NAD+ + 4-Fluorocyclohexadiene-cis,cis-1,2-diol-1-carboxylate <=> CO2 + H+ + NADH + 4-Fluorocatechol  (cytosol)

29. 4-fluorocatechol:oxygen 1,2-oxidoreductase (R08115)
   O2 + 4-Fluorocatechol <=> 3-Fluoro-cis,cis-muconate  (cytosol)

30. 4-fluoromuconolactone lyase (decyclizing) (R08116)
   3-Fluoro-cis,cis-muconate <=> 4-Fluoromuconolactone  (cytosol)

31. rxn07893 (R08104)
   O2 + H+ + NADH + Fluorobenzene <=> NAD+ + 1-Fluorocyclohexadiene-cis,cis-1,2-diol  (cytosol)

32. 3-fluorobenzoate,NADH:oxygen oxidoreductase (1,2-hydroxylating) (R08108)
   O2 + H+ + NADH + 3-Fluorobenzoate <=> NAD+ + 3-Fluorocyclohexadiene-cis,cis-1,2-diol-1-carboxylate  (cytosol)

33. 3-fluorobenzoate,NADH:oxygen oxidoreductase (1,2-hydroxylating) (R08109)
   O2 + H+ + NADH + 3-Fluorobenzoate <=> NAD+ + 5-Fluorocyclohexadiene-cis,cis-1,2-diol-1-carboxylate  (cytosol)

34. 4-fluorobenzoate,NADH:oxygen oxidoreductase (1,2-hydroxylating) (R08110)
   O2 + H+ + NADH + 4-Fluorobenzoate <=> NAD+ + 4-Fluorocyclohexadiene-cis,cis-1,2-diol-1-carboxylate  (cytosol)

35. 4-fluorobenzoate:CoA ligase (R08117)
   ATP C10H12N5O13P3 + CoA + 4-Fluorobenzoate <=> Diphosphate + AMP C10H12N5O7P + 4-Fluorobenzoyl-CoA  (cytosol)

36. D-Fructose:NADP+ 5-oxidoreductase (R08651)
   NADP+ + fru <=> H+ + NADPH + 5-Dehydro-D-fructose  (cytosol)

37. ATP:N-acetyl-D-glucosamine 1-phosphotransferase (R08968)
   ATP C10H12N5O13P3 + N-Acetyl-D-glucosamine <=> ADP C10H12N5O10P2 + 2-acetamido-2-deoxy-1-O-phosphonato-alpha-D-glucopyranose  (cytosol)